A KEGG organism pathway
Organism: Streptomyces hundungensis (Prokaryotes > Bacteria > Actinomycetota > Streptomyces) (part 9 of 9)
Projected from a reference pathway through KEGG orthologs, so not all of it need apply to this organism.

Further reactions:
- Imidazole-4-acetaldehyde <=> Imidazole-4-acetate. Imidazole-4-acetaldehyde + NAD+ + H2O <=> Imidazole-4-acetate + NADH + H+ (R04065, EC 1.2.1.3). Catalysed by aldehyde dehydrogenase (NAD+): aldA, yfmT, geoB, ald_3, alkH.
- N-Methylhistamine <=> Methylimidazole acetaldehyde. N-Methylhistamine + H2O + Oxygen <=> Methylimidazole acetaldehyde + Ammonia + Hydrogen peroxide (R04674, EC 1.4.3.4). Catalysed by monoamine oxidase: rebO.
- Mannitol <=> D-Mannitol 1-phosphate. D-Mannitol 1-phosphate + H2O <=> Mannitol + Orthophosphate (R02167, EC 3.1.3.22). Catalysed by mannitol-1-/sugar-/sorbitol-6-phosphatase: yfbT_1 (DWB77_05369), yfbT_2 (DWB77_06186), yfbT_3 (DWB77_07169).
- Nicotinamide-beta-riboside <=> Nicotinamide. Nicotinamide-beta-riboside + Orthophosphate <=> Nicotinamide + alpha-D-Ribose 1-phosphate (R02294, EC 2.4.2.1). Catalysed by purine-nucleoside phosphorylase: punA.
- Nicotinamide-beta-riboside <=> Nicotinamide D-ribonucleotide. Nicotinamide D-ribonucleotide + H2O <=> Nicotinamide-beta-riboside + Orthophosphate (R02323, EC 3.1.3.5). Catalysed by 5'-nucleotidase: yhcR_1, yhcR_2; 5'-nucleotidase: nagD.
- Nicotinamide D-ribonucleotide <=> NAD+. NAD+ + H2O <=> AMP + Nicotinamide D-ribonucleotide (R00103, EC 3.6.1.22). Catalysed by NAD+ diphosphatase: nudC_1.
- Nicotinamide D-ribonucleotide <=> NAD+. ATP + Nicotinamide D-ribonucleotide <=> Diphosphate + NAD+ (R00137, EC 2.7.7.1, 2.7.7.18). Catalysed by nicotinate-nucleotide adenylyltransferase: nadD; HTH-type transcriptional regulator, transcriptional repressor of NAD biosynthesis genes: nadR.
- Nicotinamide D-ribonucleotide <=> Nicotinate D-ribonucleotide. Nicotinamide D-ribonucleotide + H2O <=> Nicotinate D-ribonucleotide + Ammonia (R02322, EC 3.5.1.42). Catalysed by nicotinamide-nucleotide amidase: cinA (DWB77_02158).
- Nicotinamide-beta-riboside <=> Nicotinamide D-ribonucleotide. ATP + Nicotinamide-beta-riboside <=> ADP + Nicotinamide D-ribonucleotide (R02324, EC 2.7.1.22). Catalysed by HTH-type transcriptional regulator, transcriptional repressor of NAD biosynthesis genes: nadR.
- Deoxycytidine <=> Deoxyuridine. Deoxycytidine + H2O <=> Deoxyuridine + Ammonia (R02485, EC 3.5.4.5). Catalysed by cytidine deaminase: cdd, bsr.
- Deoxyuridine <=> dUMP. ATP + Deoxyuridine <=> ADP + dUMP (R02099, EC 2.7.1.21). Catalysed by thymidine kinase: tdk.
- Deoxyuridine <=> dUMP. dUMP + H2O <=> Deoxyuridine + Orthophosphate (R02102, EC 3.1.3.5). Catalysed by 5'-nucleotidase: yhcR_1, yhcR_2; 5'-nucleotidase: nagD.
- Deoxyuridine <=> Uracil. Deoxyuridine + Orthophosphate <=> Uracil + 2-Deoxy-D-ribose 1-phosphate (R02484, EC 2.4.2.4, 2.4.2.1). Catalysed by thymidine phosphorylase: deoA; purine-nucleoside phosphorylase: punA.
- beta-D-Fructose 6-phosphate <=> alpha-D-Glucose 6-phosphate. alpha-D-Glucose 6-phosphate <=> beta-D-Fructose 6-phosphate (R02740, EC 5.3.1.9). Catalysed by glucose-6-phosphate isomerase: pgi.
- 2-Deoxy-D-ribose 5-phosphate <=> D-Glyceraldehyde 3-phosphate. 2-Deoxy-D-ribose 5-phosphate <=> D-Glyceraldehyde 3-phosphate + Acetaldehyde (R01066, EC 4.1.2.4). Catalysed by deoxyribose-phosphate aldolase: deoC (DWB77_03005).
- 2-Deoxy-D-ribose 5-phosphate <=> Deoxyribose. 2-Deoxy-D-ribose 5-phosphate + ADP <=> Deoxyribose + ATP (R02750, EC 2.7.1.15). Catalysed by ribokinase: rbsK_rbiA.
- 3-Oxoacyl-[acyl-carrier protein] <=> (3R)-3-Hydroxyacyl-[acyl-carrier protein]. (3R)-3-Hydroxyacyl-[acyl-carrier protein] + NADP+ <=> 3-Oxoacyl-[acyl-carrier protein] + NADPH + H+ (R02767, EC 1.1.1.100). Catalysed by 3-oxoacyl-[acyl-carrier protein] reductase: bdcA_1, fabG_2, fabG_3, bdcA_2, budC, fabG_6, fabG_9, fabG1_2, novJ, fabG_12, fabG_13, fabG_14.
- (3R)-3-Hydroxyacyl-[acyl-carrier protein] <=> trans-2,3-Dehydroacyl-[acyl-carrier protein]. (3R)-3-Hydroxyacyl-[acyl-carrier protein] <=> trans-2,3-Dehydroacyl-[acyl-carrier protein] + H2O (R10208, EC 4.2.1.59). Catalysed by 3-hydroxyacyl-[acyl-carrier-protein] dehydratase: fabZ_1, fabZ_2, DWB77_02848.
- UDP-N-acetylmuramoyl-L-alanine <=> UDP-N-acetylmuramoyl-L-alanyl-D-glutamate. ATP + UDP-N-acetylmuramoyl-L-alanine + D-Glutamate <=> ADP + Orthophosphate + UDP-N-acetylmuramoyl-L-alanyl-D-glutamate (R02783, EC 6.3.2.9). Catalysed by UDP-N-acetylmuramoylalanine--D-glutamate ligase: murD (DWB77_05645).
- UDP-N-acetylmuramoyl-L-alanyl-gamma-D-glutamyl-L-lysine <=> UDPMurNAc(oyl-L-Ala-D-gamma-Glu-L-Lys-D-Ala-D-Ala). ATP + UDP-N-acetylmuramoyl-L-alanyl-gamma-D-glutamyl-L-lysine + D-Alanyl-D-alanine <=> ADP + Orthophosphate + UDPMurNAc(oyl-L-Ala-D-gamma-Glu-L-Lys-D-Ala-D-Ala) (R04573, EC 6.3.2.10). Catalysed by UDP-N-acetylmuramoyl-tripeptide--D-alanyl-D-alanine ligase: murF_1.
- UDPMurNAc(oyl-L-Ala-D-gamma-Glu-L-Lys-D-Ala-D-Ala) <=> MurAc(oyl-L-Ala-D-gamma-Glu-L-Lys-D-Ala-D-Ala)-diphospho-undecaprenol. UDPMurNAc(oyl-L-Ala-D-gamma-Glu-L-Lys-D-Ala-D-Ala) + di-trans,poly-cis-Undecaprenyl phosphate <=> UMP + MurAc(oyl-L-Ala-D-gamma-Glu-L-Lys-D-Ala-D-Ala)-diphospho-undecaprenol (R05629, EC 2.7.8.13). Catalysed by phospho-N-acetylmuramoyl-pentapeptide-transferase: mraY.
- MurAc(oyl-L-Ala-D-gamma-Glu-L-Lys-D-Ala-D-Ala)-diphospho-undecaprenol <=> Undecaprenyl-diphospho-N-acetylmuramoyl-(N-acetylglucosamine)-L-alanyl-gamma-D-glutamyl-L-lysyl-D-alanyl-D-alanine. MurAc(oyl-L-Ala-D-gamma-Glu-L-Lys-D-Ala-D-Ala)-diphospho-undecaprenol + UDP-N-acetyl-alpha-D-glucosamine <=> Undecaprenyl-diphospho-N-acetylmuramoyl-(N-acetylglucosamine)-L-alanyl-gamma-D-glutamyl-L-lysyl-D-alanyl-D-alanine + UDP (R05662, EC 2.4.1.227). Catalysed by UDP-N-acetylglucosamine--N-acetylmuramyl-(pentapeptide) pyrophosphoryl-undecaprenol N-acetylglucosamine transferase: murG_1, murG_2, murG_3.
- Undecaprenyl-diphospho-N-acetylmuramoyl-(N-acetylglucosamine)-L-alanyl-gamma-D-glutamyl-L-lysyl-D-alanyl-D-alanine <=> Undecaprenyl-diphospho-N-acetylmuramoyl-(N-acetylglucosamine)-L-alanyl-D-isoglutaminyl-L-lysyl-D-alanyl-D-alanine. ATP + Undecaprenyl-diphospho-N-acetylmuramoyl-(N-acetylglucosamine)-L-alanyl-gamma-D-glutamyl-L-lysyl-D-alanyl-D-alanine + Ammonia <=> ADP + Orthophosphate + Undecaprenyl-diphospho-N-acetylmuramoyl-(N-acetylglucosamine)-L-alanyl-D-isoglutaminyl-L-lysyl-D-alanyl-D-alanine (R05030, EC 6.3.5.13). Catalysed by lipid II isoglutaminyl synthase (glutamine-hydrolysing): cobB_4 (DWB77_06494); lipid II isoglutaminyl synthase (glutamine-hydrolysing): murF_2 (DWB77_06495).
- XTP <=> Xanthosine 5'-phosphate. XTP + H2O <=> Xanthosine 5'-phosphate + Diphosphate (R02720, EC 3.6.1.66). Catalysed by XTP/dITP diphosphohydrolase: rdgB.
- 5-Hydroxyindoleacetaldehyde <=> Serotonin. Serotonin + H2O + Oxygen <=> 5-Hydroxyindoleacetaldehyde + Ammonia + Hydrogen peroxide (R02908, EC 1.4.3.4). Catalysed by monoamine oxidase: rebO.
- Pantetheine <=> Pantetheine 4'-phosphate. ATP + Pantetheine <=> ADP + Pantetheine 4'-phosphate (R02971, EC 2.7.1.33). Catalysed by type I pantothenate kinase: coaA; type III pantothenate kinase: coaX.
- UDP-N-acetylmuramoyl-L-alanine <=> UDP-N-acetylmuramate. ATP + UDP-N-acetylmuramate + L-Alanine <=> ADP + Orthophosphate + UDP-N-acetylmuramoyl-L-alanine (R03193, EC 6.3.2.8). Catalysed by UDP-N-acetylmuramate--alanine ligase: murC (DWB77_01824).
- O-Acetyl-L-homoserine <=> L-Cystathionine. O-Acetyl-L-homoserine + L-Cysteine <=> L-Cystathionine + Acetate (R03217, EC 2.5.1.48). Catalysed by cystathionine gamma-synthase: metB.
- 4-Trimethylammoniobutanal <=> 4-Trimethylammoniobutanoate. 4-Trimethylammoniobutanal + NAD+ + H2O <=> 4-Trimethylammoniobutanoate + NADH + H+ (R03283, EC 1.2.1.3). Catalysed by aldehyde dehydrogenase (NAD+): aldA, yfmT, geoB, ald_3, alkH.
- 2-Carboxy-2,5-dihydro-5-oxofuran-2-acetate <=> 2-Oxo-2,3-dihydrofuran-5-acetate. 2-Carboxy-2,5-dihydro-5-oxofuran-2-acetate <=> 2-Oxo-2,3-dihydrofuran-5-acetate + CO2 (R03470, EC 4.1.1.44). Catalysed by 4-carboxymuconolactone decarboxylase: DWB77_00103, DWB77_04979, DWB77_06647; 3-oxoadipate enol-lactonase / 4-carboxymuconolactone decarboxylase: catD_1.
- 2',3'-Cyclic AMP <=> 3'-AMP. 2',3'-Cyclic AMP + H2O <=> 3'-AMP (R03537, EC 3.1.4.16). Catalysed by 2',3'-cyclic-nucleotide 2'-phosphodiesterase / 3'-nucleotidase: cpdB (DWB77_05730).
- 3'-AMP <=> Adenosine. 3'-AMP + H2O <=> Adenosine + Orthophosphate (R01562, EC 3.1.3.6). Catalysed by 2',3'-cyclic-nucleotide 2'-phosphodiesterase / 3'-nucleotidase: cpdB.
- 2',3'-Cyclic UMP <=> 3'-UMP. 2',3'-Cyclic UMP + H2O <=> 3'-UMP (R03538, EC 3.1.4.16). Catalysed by 2',3'-cyclic-nucleotide 2'-phosphodiesterase / 3'-nucleotidase: cpdB.
- 3'-UMP <=> Uridine. 3'-UMP + H2O <=> Uridine + Orthophosphate (R01877, EC 3.1.3.6). Catalysed by 2',3'-cyclic-nucleotide 2'-phosphodiesterase / 3'-nucleotidase: cpdB.
- Carbamate <=> Carbamoyl phosphate. ATP + Carbamate <=> ADP + Carbamoyl phosphate (R01395, EC 6.3.5.5). Catalysed by carbamoyl-phosphate synthase large subunit: DWB77_00041, carB; carbamoyl-phosphate synthase small subunit: carA.
- D-Allose 6-phosphate <=> D-Allulose 6-phosphate (R09030, EC 5.3.1.6). Catalysed by ribose 5-phosphate isomerase B: rpiB.
- L-Selenocysteine <=> L-Alanine + Hydrogen selenide. L-Selenocysteine + Reduced acceptor <=> Hydrogen selenide + L-Alanine + Acceptor (R03599, EC 4.4.1.16). Catalysed by cysteine desulfurase / selenocysteine lyase: csd_1 (DWB77_05469), csd_2 (DWB77_05820).
- 5,6-Dihydroxyindole <=> Indole-5,6-quinone. 2 5,6-Dihydroxyindole + Oxygen <=> 2 Indole-5,6-quinone + 2 H2O (R04884, EC 1.14.18.1). Catalysed by tyrosinase: melC2_1, melC2_2.
- 2-Dehydro-3-deoxy-L-fuconate <=> L-Fuconate. L-Fuconate <=> 2-Dehydro-3-deoxy-L-fuconate + H2O (R03688, EC 4.2.1.68). Catalysed by L-fuconate dehydratase: DWB77_06084.
- Aminoacetone <=> Methylglyoxal. Aminoacetone + H2O + Oxygen <=> Methylglyoxal + Ammonia + Hydrogen peroxide (R02529, EC 1.4.3.4). Catalysed by monoamine oxidase: rebO.
- Phylloquinone <=> Phylloquinol. Phylloquinone + NADH + H+ <=> Phylloquinol + NAD+ (R03816, EC 1.6.5.2). Catalysed by NAD(P)H dehydrogenase (quinone): pnpB, DWB77_07441; NAD(P)H dehydrogenase (quinone): qorB_3.
- Glutaminyl-tRNA <=> L-Glutamyl-tRNA(Gln). Glutaminyl-tRNA + L-Glutamate + Orthophosphate + ADP <=> L-Glutamyl-tRNA(Gln) + L-Glutamine + ATP + H2O (R03905, EC 6.3.5.7). Catalysed by aspartyl-tRNA(Asn)/glutamyl-tRNA(Gln) amidotransferase subunit A: gatA (DWB77_02400), aam_2 (DWB77_04867); aspartyl-tRNA(Asn)/glutamyl-tRNA(Gln) amidotransferase subunit B: gatB (DWB77_02398); aspartyl-tRNA(Asn)/glutamyl-tRNA(Gln) amidotransferase subunit C: gatC (DWB77_02401).
- 2',3'-Cyclic CMP <=> 3'-CMP. 2',3'-Cyclic CMP + H2O <=> 3'-CMP (R03929, EC 3.1.4.16). Catalysed by 2',3'-cyclic-nucleotide 2'-phosphodiesterase / 3'-nucleotidase: cpdB.
- 3'-CMP <=> Cytidine. 3'-CMP + H2O <=> Cytidine + Orthophosphate (R02370, EC 3.1.3.6). Catalysed by 2',3'-cyclic-nucleotide 2'-phosphodiesterase / 3'-nucleotidase: cpdB.
- 3-Hydroxyisovaleryl-CoA <=> 3-Methylcrotonyl-CoA. 3-Hydroxyisovaleryl-CoA <=> 3-Methylcrotonyl-CoA + H2O (R04137, EC 4.2.1.17). Catalysed by enoyl-CoA hydratase: crt_1; 3-hydroxyacyl-CoA dehydrogenase / enoyl-CoA hydratase / 3-hydroxybutyryl-CoA epimerase: fadJ_1.
- Globoside <=> alpha-D-Galactosyl-(1->4)-beta-D-galactosyl-(1->4)-beta-D-glucosyl-(1<->1)-ceramide. alpha-D-Galactosyl-(1->4)-beta-D-galactosyl-(1->4)-beta-D-glucosyl-(1<->1)-ceramide + N-Acetyl-D-galactosamine <=> Globoside + H2O (R04184, EC 3.2.1.52). Catalysed by hexosaminidase: exo_I_1, exo_I_2, DWB77_04906.
- alpha-D-Galactosyl-(1->4)-beta-D-galactosyl-(1->4)-beta-D-glucosyl-(1<->1)-ceramide <=> Lactosylceramide. alpha-D-Galactosyl-(1->4)-beta-D-galactosyl-(1->4)-beta-D-glucosyl-(1<->1)-ceramide + H2O <=> D-Galactose + Lactosylceramide (R03618, EC 3.2.1.22). Catalysed by alpha-galactosidase: agaSK, agaA_1, agaA_2.
- (2S,3S)-3-Hydroxy-2-methylbutanoyl-CoA <=> 2-Methylacetoacetyl-CoA. (2S,3S)-3-Hydroxy-2-methylbutanoyl-CoA + NAD+ <=> 2-Methylacetoacetyl-CoA + NADH + H+ (R04203, EC 1.1.1.35). Catalysed by 3-hydroxyacyl-CoA dehydrogenase / enoyl-CoA hydratase / 3-hydroxybutyryl-CoA epimerase: fadJ_1.
- (2S,3S)-3-Hydroxy-2-methylbutanoyl-CoA <=> 2-Methylbut-2-enoyl-CoA. (2S,3S)-3-Hydroxy-2-methylbutanoyl-CoA <=> 2-Methylbut-2-enoyl-CoA + H2O (R04204, EC 4.2.1.17). Catalysed by enoyl-CoA hydratase: crt_1; 3-hydroxyacyl-CoA dehydrogenase / enoyl-CoA hydratase / 3-hydroxybutyryl-CoA epimerase: fadJ_1.
- 2-Methylbut-2-enoyl-CoA <=> (S)-2-Methylbutanoyl-CoA. (S)-2-Methylbutanoyl-CoA + Acceptor <=> 2-Methylbut-2-enoyl-CoA + Reduced acceptor (R03172, EC 1.3.8.5, 1.3.8.7). Catalysed by acyl-CoA dehydrogenase: mmgC_1, DWB77_01870, bbsG, DWB77_07008; short-chain 2-methylacyl-CoA dehydrogenase: mmgC_5.
- 2-Hydroxy-2-hydropyrone-4,6-dicarboxylate <=> 2-Pyrone-4,6-dicarboxylate. 2-Hydroxy-2-hydropyrone-4,6-dicarboxylate + NAD+ <=> 2-Pyrone-4,6-dicarboxylate + NADH + H+ (R04278, EC 1.1.1.312). Catalysed by 2-hydroxy-4-carboxymuconate semialdehyde hemiacetal dehydrogenase: ligC_2.
- 2-Pyrone-4,6-dicarboxylate <=> (1E)-4-Oxobut-1-ene-1,2,4-tricarboxylate. 2-Pyrone-4,6-dicarboxylate + H2O <=> (1E)-4-Oxobut-1-ene-1,2,4-tricarboxylate (R04277, EC 3.1.1.57). Catalysed by 2-pyrone-4,6-dicarboxylate lactonase: ligI (DWB77_01944).
- 2-Hydroxy-2-hydropyrone-4,6-dicarboxylate <=> 2-Pyrone-4,6-dicarboxylate. 2-Hydroxy-2-hydropyrone-4,6-dicarboxylate + NADP+ <=> 2-Pyrone-4,6-dicarboxylate + NADPH + H+ (R04279, EC 1.1.1.312). Catalysed by 2-hydroxy-4-carboxymuconate semialdehyde hemiacetal dehydrogenase: ligC_2.
- O-1-Alk-1-enyl-2-acyl-sn-glycero-3-phosphoethanolamine <=> 1-Alkenyl-2-acylglycerol. O-1-Alk-1-enyl-2-acyl-sn-glycero-3-phosphoethanolamine + H2O <=> 1-Alkenyl-2-acylglycerol + Ethanolamine phosphate (R07381, EC 3.1.4.3). Catalysed by phospholipase C: plcN_1, plcN_2, plcN_3, plcN_4, plcN_5.
- 4-Carboxy-4-hydroxy-2-oxoadipate <=> (1E)-4-Oxobut-1-ene-1,2,4-tricarboxylate. 4-Carboxy-4-hydroxy-2-oxoadipate <=> (1E)-4-Oxobut-1-ene-1,2,4-tricarboxylate + H2O (R04478, EC 4.2.1.83). Catalysed by 4-oxalmesaconate hydratase: DWB77_01942.
- N-Acetyl-D-galactosaminyl-(N-acetylneuraminyl)-D-galactosyl-D-glucosylceramide <=> GM3. N-Acetyl-D-galactosaminyl-(N-acetylneuraminyl)-D-galactosyl-D-glucosylceramide + H2O <=> GM3 + N-Acetyl-D-galactosamine (R04586, EC 3.2.1.52). Catalysed by hexosaminidase: exo_I_1, exo_I_2, DWB77_04906.
- 3-(3-Hydroxyphenyl)propanoic acid <=> 3-(2,3-Dihydroxyphenyl)propanoate. 3-(3-Hydroxyphenyl)propanoic acid + Oxygen + NADH + H+ <=> 3-(2,3-Dihydroxyphenyl)propanoate + H2O + NAD+ (R06786, EC 1.14.13.127). Catalysed by 3-(3-hydroxy-phenyl)propionate hydroxylase: mhpA.
- Phenylpropanoate <=> cis-3-(Carboxy-ethyl)-3,5-cyclo-hexadiene-1,2-diol. Phenylpropanoate + Oxygen + NADH + H+ <=> cis-3-(Carboxy-ethyl)-3,5-cyclo-hexadiene-1,2-diol + NAD+ (R06782, EC 1.14.12.19). Catalysed by 3-phenylpropionate/trans-cinnamate dioxygenase ferredoxin reductase component: andAa, thcD; 3-phenylpropionate/trans-cinnamate dioxygenase ferredoxin component: bphA3.
- 5-Hydroxyindoleacetaldehyde <=> 5-Hydroxyindoleacetate. 5-Hydroxyindoleacetaldehyde + NAD+ + H2O <=> 5-Hydroxyindoleacetate + H+ + NADH (R04903, EC 1.2.1.3). Catalysed by aldehyde dehydrogenase (NAD+): aldA, yfmT, geoB, ald_3, alkH.
- 5-Hydroxykynurenamine <=> 4,6-Dihydroxyquinoline. 5-Hydroxykynurenamine + H2O + Oxygen <=> 4,6-Dihydroxyquinoline + Ammonia + Hydrogen peroxide + H2O (R04908, EC 1.4.3.4). Catalysed by monoamine oxidase: rebO.
- Se-Methyl-L-selenocysteine <=> Methaneselenol. Se-Methyl-L-selenocysteine + H2O <=> Pyruvate + Ammonia + Methaneselenol (R09366, EC 4.4.1.1). Catalysed by cystathionine gamma-lyase: metC.
- L-Selenocysteine <=> L-Selenocystathionine. O-Phosphorylhomoserine + L-Selenocysteine <=> L-Selenocystathionine + Orthophosphate (R04944, EC 2.5.1.48). Catalysed by cystathionine gamma-synthase: metB.
- L-Selenocystathionine <=> Selenohomocysteine. L-Selenocystathionine + H2O <=> Selenohomocysteine + Ammonia + Pyruvate (R04941, EC 4.4.1.13). Catalysed by cysteine-S-conjugate beta-lyase: patB.
- Selenohomocysteine <=> L-Selenomethionine. Selenohomocysteine + 5-Methyltetrahydropteroyltri-L-glutamate <=> L-Selenomethionine + Tetrahydropteroyltri-L-glutamate (R09365, EC 2.1.1.13). Catalysed by 5-methyltetrahydrofolate--homocysteine methyltransferase: metH.
- L-Selenomethionine <=> Methaneselenol. L-Selenomethionine + H2O <=> Methaneselenol + Ammonia + 2-Oxobutanoate (R04770, EC 4.4.1.1, 4.4.1.11). Catalysed by cystathionine gamma-lyase: metC; methionine-gamma-lyase: mgl.
- L-Selenomethionine <=> Selenomethionyl-tRNA(Met). ATP + L-Selenomethionine + tRNA(Met) <=> AMP + Diphosphate + Selenomethionyl-tRNA(Met) (R04773, EC 6.1.1.10). Catalysed by methionyl-tRNA synthetase: metG_1 (DWB77_01499), metG_2 (DWB77_04026).
- L-Selenocysteine <=> L-Selenocystathionine. O-Succinyl-L-homoserine + L-Selenocysteine <=> L-Selenocystathionine + Succinate (R04946, EC 2.5.1.48). Catalysed by cystathionine gamma-synthase: metB.
- GA2 <=> Lactosylceramide. GA2 + H2O <=> Lactosylceramide + N-Acetyl-D-galactosamine (R03492, EC 3.2.1.52). Catalysed by hexosaminidase: exo_I_1, exo_I_2, DWB77_04906.
- 2',3'-Cyclic GMP <=> Guanosine 3'-phosphate. 2',3'-Cyclic GMP + H2O <=> Guanosine 3'-phosphate (R05135, EC 3.1.4.16). Catalysed by 2',3'-cyclic-nucleotide 2'-phosphodiesterase / 3'-nucleotidase: cpdB.
- Guanosine 3'-phosphate <=> Guanosine. Guanosine 3'-phosphate + H2O <=> Guanosine + Orthophosphate (R02148, EC 3.1.3.6). Catalysed by 2',3'-cyclic-nucleotide 2'-phosphodiesterase / 3'-nucleotidase: cpdB.
- trans-3-Chloroacrylic acid <=> trans-3-Chloroallyl aldehyde. trans-3-Chloroallyl aldehyde + H2O <=> trans-3-Chloroacrylic acid + 2 H+ (R05237, EC 1.2.1.3). Catalysed by aldehyde dehydrogenase (NAD+): aldA, yfmT, geoB, ald_3, alkH.
- trans-3-Chloroallyl aldehyde <=> trans-3-Chloro-2-propene-1-ol. trans-3-Chloro-2-propene-1-ol + NAD+ <=> trans-3-Chloroallyl aldehyde + NADH + H+ (R05233, EC 1.1.1.1). Catalysed by S-(hydroxymethyl)glutathione dehydrogenase / alcohol dehydrogenase: DWB77_05404, DWB77_06018; alcohol dehydrogenase, propanol-preferring: adhT.
- cis-3-Chloroacrylic acid <=> cis-3-Chloroallyl aldehyde. cis-3-Chloroallyl aldehyde + H2O <=> cis-3-Chloroacrylic acid + 2 H+ (R05238, EC 1.2.1.3). Catalysed by aldehyde dehydrogenase (NAD+): aldA, yfmT, geoB, ald_3, alkH.
- cis-3-Chloroallyl aldehyde <=> cis-3-Chloro-2-propene-1-ol. cis-3-Chloro-2-propene-1-ol + NAD+ <=> cis-3-Chloroallyl aldehyde + NADH + H+ (R05234, EC 1.1.1.1). Catalysed by S-(hydroxymethyl)glutathione dehydrogenase / alcohol dehydrogenase: DWB77_05404, DWB77_06018; alcohol dehydrogenase, propanol-preferring: adhT.
- Chloroacetic acid <=> Chloroacetaldehyde. Chloroacetaldehyde + NAD+ + H2O <=> Chloroacetic acid + NADH + H+ (R05286, EC 1.2.1.3). Catalysed by aldehyde dehydrogenase (NAD+): aldA, yfmT, geoB, ald_3, alkH.
- Chloroacetic acid <=> Glycolate. Chloroacetic acid + H2O <=> Glycolate + Hydrochloric acid (R05287, EC 3.8.1.3). Catalysed by haloacetate dehalogenase: fac-dex (DWB77_00873).
- Adipate semialdehyde <=> Adipate. Adipate semialdehyde + NADP+ + H2O <=> Adipate + NADPH + H+ (R05099, EC 1.2.1.4). Catalysed by NADP-dependent aldehyde dehydrogenase: aldH (DWB77_05847).
- cis-2-Chloro-4-carboxymethylenebut-2-en-1,4-olide <=> 2-Chloromaleylacetate. cis-2-Chloro-4-carboxymethylenebut-2-en-1,4-olide + H2O <=> 2-Chloromaleylacetate (R05511, EC 3.1.1.45). Catalysed by carboxymethylenebutenolidase: clcD.
- Cobalt-precorrin 3 <=> Cobalt-precorrin 4. Cobalt-precorrin 3 + S-Adenosyl-L-methionine <=> Cobalt-precorrin 4 + S-Adenosyl-L-homocysteine (R05809, EC 2.1.1.131). Catalysed by precorrin-2 C20-methyltransferase / precorrin-3B C17-methyltransferase: cobIJ.
- L-Allothreonine <=> Glycine. L-Allothreonine <=> Glycine + Acetaldehyde (R06171, EC 4.1.2.48). Catalysed by threonine aldolase: ltaE_2.
- (R)-Lipoate <=> Lipoyl-AMP. ATP + (R)-Lipoate <=> Diphosphate + Lipoyl-AMP (R07770, EC 6.3.1.20). Catalysed by lipoate---protein ligase: lipM.
- 4-Fluoromuconolactone <=> 2-Maleylacetate. 4-Fluoromuconolactone + H2O <=> 2-Maleylacetate + Hydrofluoric acid (R08121, EC 3.1.1.45). Catalysed by carboxymethylenebutenolidase: clcD.
- 7,9,12-Decaketide intermediate 4 <=> 7,9,12-Decaketide intermediate 5. 7,9,12-Decaketide intermediate 4 + NADPH + H+ <=> 7,9,12-Decaketide intermediate 5 + NADP+ (R09264, EC 1.1.1.-). Catalysed by ketoreductase: actIII_2.
- 7,9,12-Decaketide intermediate 6 <=> 12-Deoxyaklanonic acid (R09326). Catalysed by cyclase: kynB.
- 1D-chiro-Inositol <=> 1-Keto-D-chiro-inositol. 1D-chiro-Inositol + NAD+ <=> 1-Keto-D-chiro-inositol + NADH + H+ (R09951, EC 1.1.1.369). Catalysed by myo-inositol 2-dehydrogenase / D-chiro-inositol 1-dehydrogenase: iolX_2, iolG.
- Linamarin <=> Acetone cyanohydrin. Linamarin + H2O <=> Acetone cyanohydrin + beta-D-Glucose (R10040, EC 3.2.1.21). Catalysed by beta-glucosidase: bglB_1, bglB_2, bglB_3; beta-glucosidase: bglA_1, DWB77_04888, bglA_2.
- (S)-2-Aminobutanoate <=> 2-Oxobutanoate. (S)-2-Aminobutanoate + 2-Oxoglutarate <=> 2-Oxobutanoate + L-Glutamate (R10991, EC 2.6.1.42). Catalysed by branched-chain amino acid aminotransferase: ilvE_1, ilvE_2.
- (S)-2-Aminobutanoate <=> gamma-L-Glutamyl-L-2-aminobutyrate. ATP + L-Glutamate + (S)-2-Aminobutanoate <=> ADP + Orthophosphate + gamma-L-Glutamyl-L-2-aminobutyrate (R10993, EC 6.3.2.2). Catalysed by glutamate---cysteine ligase: egtA.
- (R)-Lipoate <=> Enzyme N6-(lipoyl)lysine. ATP + (R)-Lipoate + [Lipoyl-carrier protein]-L-lysine <=> Protein N6-(lipoyl)lysine + AMP + Diphosphate (R11143, EC 6.3.1.20). Catalysed by lipoate---protein ligase: lipM.
- (R)-Lipoate <=> Lipoylprotein. ATP + (R)-Lipoate + Glycine cleavage system H <=> Lipoylprotein + AMP + Diphosphate (R12433, EC 6.3.1.20). Catalysed by lipoate---protein ligase: lipM.
- Dihydrolipoate <=> Dihydrolipoyl-AMP. ATP + Dihydrolipoate <=> Dihydrolipoyl-AMP + Diphosphate (R12434). Catalysed by lipoate---protein ligase: lipM.
- Bilirubin <=> Biliverdin. Bilirubin + Oxidised coenzyme F420-(gamma-Glu)n <=> Biliverdin + Reduced coenzyme F420-(gamma-Glu)n (R12481, EC 1.3.98.-). Catalysed by F420H(2)-dependent biliverdin reductase: DWB77_04124.
- Daidzin <=> Daidzein. Daidzin + H2O <=> Daidzein + beta-D-Glucose (R13051, EC 3.2.1.21). Catalysed by beta-glucosidase: bglB_1, bglB_2, bglB_3; beta-glucosidase: bglA_1, DWB77_04888, bglA_2.
- 2-Aminoethylphosphonate <=> Phosphonoacetaldehyde. 2-Aminoethylphosphonate + Oxygen + H2O <=> Phosphonoacetaldehyde + Ammonia + Hydrogen peroxide (R13389, EC 1.5.3.27). Catalysed by 2-(methylaminoethyl)phosphonate oxidase: dadA_2 (DWB77_04842).
- Acyl-[acyl-carrier protein] + Malonyl-[acyl-carrier protein] <=> 3-Oxoacyl-[acyl-carrier protein] + CO2 + Acyl-carrier protein (R02768, EC 2.3.1.179). Catalysed by 3-oxoacyl-[acyl-carrier-protein] synthase II: fabF_3, fabF_5, fabF_6, kasB, fabF_7, fabF_8, fabF_9.

Other genes on the map:
- DWB77_00532: hypothetical protein [K00507; EC 1.14.19.1]
- DWB77_04542: hypothetical protein [K00507; EC 1.14.19.1]
- ksi (DWB77_01913): Steroid Delta-isomerase [K01822; EC 5.3.3.1]
- atpB (DWB77_02556): ATP synthase subunit a [K02108]
- atpF_1 (DWB77_01433): ATP synthase subunit b [K02109]
- atpF_2 (DWB77_02554): ATP synthase subunit b [K02109]
- atpE (DWB77_02555): ATP synthase subunit c [K02110]
- atpA (DWB77_02552): ATP synthase subunit alpha [K02111; EC 7.1.2.2, 7.2.2.1]
- atpD (DWB77_02550): ATP synthase subunit beta [K02112; EC 7.1.2.2, 7.2.2.1]
- atpH (DWB77_02553): ATP synthase subunit delta [K02113]
- atpC (DWB77_02549): ATP synthase epsilon chain [K02114]
- atpG (DWB77_02551): ATP synthase gamma chain [K02115]
- ctaD_1 (DWB77_05575): putative cytochrome c oxidase subunit 1 [K02274; EC 7.1.1.9]
- ctaD_2 (DWB77_05978): putative cytochrome c oxidase subunit 1 [K02274; EC 7.1.1.9]
- ctaC (DWB77_05574): Cytochrome c oxidase subunit 2 [K02275; EC 7.1.1.9]
- ctaE (DWB77_05579): putative cytochrome c oxidase subunit 3 [K02276; EC 7.1.1.9]
- nagB (DWB77_02649): Glucosamine-6-phosphate deaminase [K02564; EC 3.5.99.6]
- pbpB (DWB77_05641): Penicillin-binding protein PbpB [K03587; EC 3.4.16.4]
- DWB77_01175: NADH dehydrogenase-like protein [K03885; EC 1.6.5.9]
- DWB77_01282: NADH dehydrogenase-like protein [K03885; EC 1.6.5.9]
- DWB77_03700: NADH dehydrogenase-like protein [K03885; EC 1.6.5.9]
- DWB77_04581: NADH dehydrogenase-like protein [K03885; EC 1.6.5.9]
- yjlD_1 (DWB77_06168): NADH dehydrogenase-like protein YjlD [K03885; EC 1.6.5.9]
- yjlD_2 (DWB77_07178): NADH dehydrogenase-like protein YjlD [K03885; EC 1.6.5.9]
- qcrC (DWB77_05580): Cytochrome bc1 complex cytochrome c subunit [K03889; EC 7.1.1.8]
- qcrA (DWB77_05581): Cytochrome bc1 complex Rieske iron-sulfur subunit [K03890; EC 7.1.1.8]
- qcrB_1 (DWB77_04968): Cytochrome bc1 complex cytochrome b subunit [K03891; EC 7.1.1.8]
- qcrB_2 (DWB77_05582): Cytochrome bc1 complex cytochrome b subunit [K03891; EC 7.1.1.8]
- pbpA_1 (DWB77_02589): Penicillin-binding protein A [K05364]
- pbpA_2 (DWB77_03938): Penicillin-binding protein A [K05364]
- pbpA_4 (DWB77_05843): Penicillin-binding protein A [K05364]
- ponA1_1 (DWB77_02911): Penicillin-binding protein 1A [K05366; EC 2.4.99.28, 3.4.16.4]
- mrdA (DWB77_05090): Peptidoglycan D,D-transpeptidase MrdA [K05515; EC 3.4.16.4]
- dacF (DWB77_02498): D-alanyl-D-alanine carboxypeptidase DacF [K07258; EC 3.4.16.4]
- dacD_1 (DWB77_03063): D-alanyl-D-alanine carboxypeptidase DacD [K07258; EC 3.4.16.4]
- DWB77_04439: D-alanyl-D-alanine carboxypeptidase [K07258; EC 3.4.16.4]
- dacD_2 (DWB77_06695): D-alanyl-D-alanine carboxypeptidase DacD [K07258; EC 3.4.16.4]
- DWB77_06903: D-alanyl-D-alanine carboxypeptidase [K07258; EC 3.4.16.4]
- dac (DWB77_03499): D-alanyl-D-alanine carboxypeptidase [K07259; EC 3.4.16.4, 3.4.21.-]
- pvdA (DWB77_04975): L-ornithine N(5)-monooxygenase [K10531; EC 1.14.13.195, 1.14.13.196]
- DWB77_03125: hypothetical protein [K16937; EC 1.8.5.2]
- DWB77_04388: hypothetical protein [K16937; EC 1.8.5.2]
- rbmH (DWB77_02860): Flavin reductase (NADPH) [K21297; EC 1.5.1.36]
- sapM (DWB77_05474): Phosphatidylinositol-3-phosphatase [K21302; EC 3.1.3.64]
- desA3_1 (DWB77_01927): NADPH-dependent stearoyl-CoA 9-desaturase [K22769; EC 1.14.19.-]
- DWB77_01926: NADPH oxidoreductase [K22770]
- ctaF (DWB77_05576): Cytochrome c oxidase polypeptide 4 [K27109; EC 7.1.1.9]

The pathway described above: Metabolic pathways - Streptomyces hundungensis
KEGG pathway shun01100

Modules complete in this genome:
- Valine/isoleucine biosynthesis, pyruvate => valine / 2-oxobutanoate => isoleucine (M00019)
- Serine biosynthesis, glycerate-3P => serine (M00020)
- Tryptophan biosynthesis, chorismate => tryptophan (M00023)
- GABA (gamma-Aminobutyrate) shunt (M00027)
- Riboflavin biosynthesis, plants and bacteria, GTP => riboflavin/FMN/FAD (M00125)
- Tetrahydrofolate biosynthesis, GTP => THF (M00126)
- C10-C20 isoprenoid biosynthesis, bacteria (M00364)
- C10-C20 isoprenoid biosynthesis, archaea (M00365)
- Histidine biosynthesis, PRPP => histidine (M00026)
- Ornithine biosynthesis, glutamate => ornithine (M00028)
- Methionine degradation (M00035)
- De novo purine biosynthesis, PRPP + glutamine => IMP (M00048)
- Adenine ribonucleotide biosynthesis, IMP => ADP,ATP (M00049)
- Guanine ribonucleotide biosynthesis, IMP => GDP,GTP (M00050)
- Pyrimidine ribonucleotide biosynthesis, UMP => UDP/UTP,CDP/CTP (M00052)
- Polyamine biosynthesis, arginine => ornithine => putrescine (M00134)
- Ectoine biosynthesis, aspartate => ectoine (M00033)
- Deoxyribonucleotide biosynthesis, ADP/GDP/CDP/UDP => dATP/dGTP/dCTP/dUTP (M00053)
- beta-Oxidation, acyl-CoA synthesis (M00086)
- GABA biosynthesis, eukaryotes, putrescine => GABA (M00135)
- Cysteine biosynthesis, homocysteine + serine => cysteine (M00338)
- NADH:quinone oxidoreductase, prokaryotes (M00144)
- Succinate dehydrogenase, prokaryotes (M00149)
- Citrate cycle, first carbon oxidation, oxaloacetate => 2-oxoglutarate (M00010)
- Citrate cycle, second carbon oxidation, 2-oxoglutarate => oxaloacetate (M00011)
- Glycolysis, core module involving three-carbon compounds (M00002)
- Gluconeogenesis, oxaloacetate => fructose-6P (M00003)
- Pentose phosphate pathway (Pentose phosphate cycle) (M00004)
- PRPP biosynthesis, ribose-5P => PRPP (M00005)
- Pentose phosphate pathway, oxidative phase, glucose-6P => ribulose-5P (M00006)
- Glycolysis (Embden-Meyerhof pathway), glucose => pyruvate (M00001)
- NAD biosynthesis, aspartate => quinolinate => NAD (M00115)
- Pentose phosphate pathway, non-oxidative phase, fructose-6P => ribose-5P (M00007)
- Citrate cycle (TCA cycle, Krebs cycle) (M00009)
- Proline biosynthesis, glutamate => proline (M00015)
- Lysine biosynthesis, succinyl-DAP pathway, aspartate => lysine (M00016)
- Threonine biosynthesis, aspartate => homoserine => threonine (M00018)
- Coenzyme A biosynthesis, pantothenate => CoA (M00120)
- Cobalamin biosynthesis, cobyrinate a,c-diamide => cobalamin (M00122)
- Biotin biosynthesis, pimeloyl-ACP/CoA => biotin (M00123)
- C5 isoprenoid biosynthesis, non-mevalonate pathway (M00096)
- Assimilatory sulfate reduction, sulfate => H2S (M00176)
- Type II polyketide backbone biosynthesis, acyl-CoA + malonyl-CoA => polyketide (M00778)
- Purine degradation, xanthine => urea (M00546)
- Cytochrome bc1 complex respiratory unit (M00151)
- Cytochrome c oxidase, prokaryotes (M00155)
- Betaine biosynthesis, choline => betaine (M00555)
- Glycine cleavage system (M00621)
- Galactose degradation, Leloir pathway, galactose => alpha-D-glucose-1P (M00632)
- UDP-Gal biosynthesis, Gal => UDP-Gal (M00554)
- Dissimilatory nitrate reduction, nitrate => ammonia (M00530)
- Isoleucine biosynthesis, threonine => 2-oxobutanoate => isoleucine (M00570)
- F-type ATPase, prokaryotes and chloroplasts (M00157)
- Phosphate acetyltransferase-acetate kinase pathway, acetyl-CoA => acetate (M00579)
- Leucine biosynthesis, 2-oxoisovalerate => 2-oxoisocaproate (M00432)
- CAM (Crassulacean acid metabolism), dark (M00168)
- Pyruvate oxidation, pyruvate => acetyl-CoA (M00307)
- beta-Oxidation (M00087)
- Phosphatidylethanolamine (PE) biosynthesis, PA => PS => PE (M00093)
- Arginine biosynthesis, ornithine => arginine (M00844)
- Siroheme biosynthesis, glutamyl-tRNA => siroheme (M00846)
- Lipoic acid biosynthesis, plants and bacteria, octanoyl-ACP => dihydrolipoyl-E2/H (M00881)
- Pyrimidine deoxyribonucleotide biosynthesis, UDP => dTTP (M00938)
- Proline degradation, proline => glutamate (M00970)
- Proline metabolism (M00972)
- Heme biosynthesis, bacteria, glutamyl-tRNA => coproporphyrin III => heme (M00926)
- UDP-GlcNAc biosynthesis, prokaryotes, Fru-6P => UDP-GlcNAc (M00909)
- Adenine ribonucleotide degradation, AMP => Urate (M00958)
- Pyridoxal phosphate biosynthesis, R5P + glyceraldehyde-3P + glutamine => pyridoxal-P (M00916)
- Menaquinone biosynthesis, futalosine pathway (M00930)
- UDP-MurNAc biosynthesis, Fru-6P => UDP-MurNAc (M00995)
- Ornithine-ammonia cycle (M00978)
- GDP-Man biosynthesis, Fru-6P => GDP-Man (M01000)
